One subsystem of Path2Models BMID000000141117, a genome-scale metabolic model of Xanthomonas campestris pv. campestris (strain B100): 12 reactions and 16 genes.
The model assigns no subsystems; reactions are grouped by the KEGG pathway of their KEGG reaction, so a group may be only a fragment of its pathway. Arrows are two-way because the pipeline did not curate directions.

1. R07899, EC 2.3.1.16
   CoA + OPC4-3-ketoacyl-CoA ⇌ acetyl-CoA(4-) + jasmonoyl-CoA  (intracellular)
   Genes: xccb100_2277 or MetaCyc_GHW4_218_MONOMER or MetaCyc_GHW4_395_MONOMER or MetaCyc_GHW4_2324_MONOMER or MetaCyc_GHW4_3069_MONOMER

2. R07902, EC 3.1.2.20, 3.2.1.-
   H2O + jasmonoyl-CoA ⇌ H(+) + CoA + (+)-7-iso-jasmonate  (intracellular)
   Genes: MetaCyc_GHW4_3260_MONOMER or MetaCyc_GHW4_3657_MONOMER

3. R07895, EC 2.3.1.16
   CoA + OPC6-3-ketoacyl-CoA ⇌ acetyl-CoA(4-) + OPC4-CoA  (intracellular)
   Genes: xccb100_2277 or MetaCyc_GHW4_218_MONOMER or MetaCyc_GHW4_395_MONOMER or MetaCyc_GHW4_2324_MONOMER or MetaCyc_GHW4_3069_MONOMER

4. R07891, EC 2.3.1.16
   CoA + OPC8-3-ketoacyl-CoA ⇌ acetyl-CoA(4-) + OPC6-CoA  (intracellular)
   Genes: xccb100_2277 or MetaCyc_GHW4_218_MONOMER or MetaCyc_GHW4_395_MONOMER or MetaCyc_GHW4_2324_MONOMER or MetaCyc_GHW4_3069_MONOMER

5. R07859, EC 3.1.1.4
   alpha-linolenate + 1-acylglycerophosphocholine ⇌ a 1,2-diacyl-sn-glycero-3-phosphocholine + H2O  (intracellular)
   Genes: xccb100_2878

6. R07860, EC 3.1.1.32
   2-acylglycerophosphocholine + alpha-linolenate ⇌ a 1,2-diacyl-sn-glycero-3-phosphocholine + H2O  (intracellular)
   Genes: xccb100_2878

7. R07893, EC 4.2.1.17, 4.2.1.74
   H2O + OPC6-trans-2-enoyl-CoA ⇌ OPC6-3-hydroxyacyl-CoA  (intracellular)
   Genes: MetaCyc_GHW4_2166_MONOMER or MetaCyc_GHW4_2190_MONOMER or MetaCyc_GHW4_2786_MONOMER or MetaCyc_GHW4_3104_MONOMER or MetaCyc_GHW4_3105_MONOMER or MetaCyc_GHW4_3625_MONOMER

8. R07894, EC 1.1.1.211, 1.1.1.35
   H(+) + NADH(2-) + OPC6-3-ketoacyl-CoA ⇌ OPC6-3-hydroxyacyl-CoA + NAD(+)  (intracellular)
   Genes: MetaCyc_GHW4_2164_MONOMER or MetaCyc_GHW4_3101_MONOMER

9. R07898, EC 1.1.1.211, 1.1.1.35
   H(+) + NADH(2-) + OPC4-3-ketoacyl-CoA ⇌ OPC4-3-hydroxyacyl-CoA + NAD(+)  (intracellular)
   Genes: MetaCyc_GHW4_2164_MONOMER or MetaCyc_GHW4_3101_MONOMER

10. R07897, EC 4.2.1.17, 4.2.1.74
   H2O + OPC4-trans-2-enoyl-CoA ⇌ OPC4-3-hydroxyacyl-CoA  (intracellular)
   Genes: MetaCyc_GHW4_2166_MONOMER or MetaCyc_GHW4_2190_MONOMER or MetaCyc_GHW4_2786_MONOMER or MetaCyc_GHW4_3104_MONOMER or MetaCyc_GHW4_3105_MONOMER or MetaCyc_GHW4_3625_MONOMER

11. R07890, EC 1.1.1.211, 1.1.1.35
   H(+) + NADH(2-) + OPC8-3-ketoacyl-CoA ⇌ OPC8-3-hydroxyacyl-CoA + NAD(+)  (intracellular)
   Genes: MetaCyc_GHW4_2164_MONOMER or MetaCyc_GHW4_3101_MONOMER

12. R07889, EC 4.2.1.17, 4.2.1.74
   H2O + OPC8-trans-2-enoyl-CoA ⇌ OPC8-3-hydroxyacyl-CoA  (intracellular)
   Genes: MetaCyc_GHW4_2166_MONOMER or MetaCyc_GHW4_2190_MONOMER or MetaCyc_GHW4_2786_MONOMER or MetaCyc_GHW4_3104_MONOMER or MetaCyc_GHW4_3105_MONOMER or MetaCyc_GHW4_3625_MONOMER

Genes: xccb100_2277, MetaCyc_GHW4_218_MONOMER, MetaCyc_GHW4_395_MONOMER, MetaCyc_GHW4_2324_MONOMER, MetaCyc_GHW4_3069_MONOMER, xccb100_2878, MetaCyc_GHW4_2166_MONOMER, MetaCyc_GHW4_2190_MONOMER, MetaCyc_GHW4_2786_MONOMER, MetaCyc_GHW4_3104_MONOMER, MetaCyc_GHW4_3105_MONOMER, MetaCyc_GHW4_3625_MONOMER, MetaCyc_GHW4_2164_MONOMER, MetaCyc_GHW4_3101_MONOMER, MetaCyc_GHW4_3260_MONOMER, MetaCyc_GHW4_3657_MONOMER

Subsystem: alpha-Linolenic acid metabolism